Sulfur cycle - Paeniglutamicibacter sp. Y32M11
KEGG pathway paey01320
Organism: Paeniglutamicibacter sp. Y32M11 (Prokaryotes > Bacteria > Actinomycetota > Paeniglutamicibacter)
The steps and any description are KEGG's general ones. This genome's genes are matched to them by orthology.
Class: Pathway map

[Assimilatory sulfate reduction, sulfate => H2S (module M00176, partly present)]
(1) Sulfate => Adenylyl sulfate. ATP + Sulfate <=> Diphosphate + Adenylyl sulfate (R00529, EC 2.7.7.4). Catalysed by sulfate adenylyltransferase subunit 1: KUF55_07845; sulfate adenylyltransferase subunit 2: cysD (KUF55_07840).
(2) Adenylyl sulfate => 3'-Phosphoadenylyl sulfate. Reaction R00509. No gene is listed for this step.
(3) 3'-Phosphoadenylyl sulfate => Sulfite. Thioredoxin + 3'-Phosphoadenylyl sulfate <=> Thioredoxin disulfide + Sulfite + Adenosine 3',5'-bisphosphate (R02021, EC 1.8.4.8). Catalysed by phosphoadenosine phosphosulfate reductase: KUF55_07835.
(4) Sulfite => Hydrogen sulfide. Hydrogen sulfide + 6 Oxidized ferredoxin + 3 H2O <=> Sulfite + 6 Reduced ferredoxin + 6 H+ (R00859, EC 1.8.7.1). Catalysed by sulfite reductase (ferredoxin): KUF55_07830.

[Further reactions]
* Hydrogen sulfide => L-Cysteine. O-Acetyl-L-serine + Hydrogen sulfide <=> L-Cysteine + Acetate (R00897, EC 2.5.1.47). Catalysed by cysteine synthase: cysK (KUF55_09875).

[Modules complete in this genome]
* Cysteine biosynthesis, serine => cysteine (M00021)
